One subsystem of filtered-Reactions.tbl (DriesClose/Validation-PaRMMoSaHN), a genome-scale metabolic model of an organism or community that the file does not name: 5 reactions and 5 genes.

reaction | equation | compartment | EC | gene rule | PMID
Propanoyl-CoA:carbon-dioxide ligase (ADP-forming) | ATP + H2CO3 + Propionyl-CoA => H+ + ADP + Phosphate + D-methylmalonyl-CoA | cytosol | 6.4.1.3 | NOEMGP_03770 or NOEMGP_04045 or NOEMGP_11075 | -
Acetyl-CoA carbon-dioxide ligase | Acetyl-CoA + carboxybiotin => Malonyl-CoA + BIOT | cytosol | 2.1.3.15 | NOEMGP_14460 | -
butanoyl-CoA:carbon-dioxide ligase (ADP-forming) | 4 H+ + ATP + H2CO3 + Butyryl-CoA => ADP + Phosphate + Ethylmalonyl-CoA | cytosol | 6.4.1.3 | NOEMGP_03770 or NOEMGP_04045 or NOEMGP_11075 | -
biotin-carboxyl-carrier-protein:carbon-dioxide ligase (ADP-forming) | ATP + H2CO3 + Holo-[carboxylase] => H+ + ADP + Phosphate + Carboxybiotin-carboxyl-carrier protein | cytosol | 6.3.4.14 | NOEMGP_14455 | -
Acetyl-CoA:carbon-dioxide ligase (ADP-forming) | Acetyl-CoA + Carboxybiotin-carboxyl-carrier protein => Malonyl-CoA + Holo-[carboxylase] | cytosol | 2.1.3.15 | NOEMGP_14460 | -

Subsystem: 3-hydroxypropanoate cycle